workspace (SysBioChalmers/LiverCellMetabolismSimulation): Acylglycerides metabolism
Organism: Homo sapiens
21 reactions and 39 genes.

reaction | equation | compartment | EC | gene rule | PMID
HMR_0001 | chylomicron => chylomicron remnant + 77243 TAG-chylomicron pool | compartment s | 3.1.1.34, 3.1.1.23 | MGLL or ABHD12 or SDC1 or HSPG2 or ABHD6 or LPL or ENSG00000182851 | -
HMR_0002: Lipoprotein Lipase | H2O + TAG-chylomicron pool => 1,2-diacylglycerol-chylomicron pool + fatty acid-chylomicron pool | compartment s | 3.1.1.34 | LPL | -
HMR_0003: Triacylglycerol Lipase | 1,2-diacylglycerol-chylomicron pool + H2O => 1-acylglycerol-chylomicron pool + fatty acid-chylomicron pool | compartment s | 3.1.1.3 | PNPLA4 or LIPE or PNPLA3 or LIPG or AADAC or DAGLA or DAGLB or ENSG00000165862 or LIPC or CEL or PNLIP or PNPLA2 or LIPF or PNLIPRP1 or PNLIPRP3 | -
HMR_0005 | 1-acylglycerol-chylomicron pool + H2O => fatty acid-LD-TG1 pool + glycerol | cytosol | 3.1.1.23 | MGLL or ABHD12 or ABHD6 | -
HMR_0449 | FAD + sn-glycerol-3-phosphate => DHAP + FADH2 | mitochondrion | 1.1.5.3 | GPD2 | -
HMR_0668 | 1,2-diacylglycerol-LD-PI pool + H2O => 1-acylglycerol-LD-PI pool + fatty acid-LD-PI pool | cytosol | 3.1.1.3 | PNPLA4 or LIPE or PNPLA3 or LIPG or AADAC or DAGLA or DAGLB or ENSG00000165862 or LIPC or CEL or PNLIP or PNPLA2 or LIPF or PNLIPRP1 or PNLIPRP3 | -
HMR_0683 | 1-acylglycerol-LD-PI pool + H2O => fatty acid-LD-PI pool + glycerol | cytosol | 3.1.1.23 | MGLL or ABHD12 or ABHD6 | -
HMR_0669 | 1,2-diacylglycerol-LD-PC pool + H2O => 1-acylglycerol-LD-PC pool + fatty acid-LD-PC pool | cytosol | 3.1.1.3 | PNPLA4 or LIPE or PNPLA3 or LIPG or AADAC or DAGLA or DAGLB or ENSG00000165862 or LIPC or CEL or PNLIP or PNPLA2 or LIPF or PNLIPRP1 or PNLIPRP3 | -
HMR_0680 | 1-acylglycerol-LD-PC pool + H2O => fatty acid-LD-PC pool + glycerol | cytosol | 3.1.1.23 | MGLL or ABHD12 or ABHD6 | -
HMR_0670 | 1,2-diacylglycerol-LD-PE pool + H2O => 1-acylglycerol-LD-PE pool + fatty acid-LD-PE pool | cytosol | 3.1.1.3 | PNPLA4 or LIPE or PNPLA3 or LIPG or AADAC or DAGLA or DAGLB or ENSG00000165862 or LIPC or CEL or PNLIP or PNPLA2 or LIPF or PNLIPRP1 or PNLIPRP3 | -
HMR_0681 | 1-acylglycerol-LD-PE pool + H2O => fatty acid-LD-PE pool + glycerol | cytosol | 3.1.1.23 | MGLL or ABHD12 or ABHD6 | -
HMR_0671 | 1,2-diacylglycerol-LD-PS pool + H2O => 1-acylglycerol-LD-PS pool + fatty acid-LD-PS pool | cytosol | 3.1.1.3 | PNPLA4 or LIPE or PNPLA3 or LIPG or AADAC or DAGLA or DAGLB or ENSG00000165862 or LIPC or CEL or PNLIP or PNPLA2 or LIPF or PNLIPRP1 or PNLIPRP3 | -
HMR_0682 | 1-acylglycerol-LD-PS pool + H2O => fatty acid-LD-PS pool + glycerol | cytosol | 3.1.1.23 | MGLL or ABHD12 or ABHD6 | -
HMR_0672: Triacylglycerol Lipase | 1,2-diacylglycerol-LD-SM pool + H2O => 1-acylglycerol-LD-SM pool + fatty acid-LD-SM pool | cytosol | 3.1.1.3 | PNPLA4 or LIPE or PNPLA3 or LIPG or AADAC or DAGLA or DAGLB or ENSG00000165862 or LIPC or CEL or PNLIP or PNPLA2 or LIPF or PNLIPRP1 or PNLIPRP3 | -
HMR_0684 | 1-acylglycerol-LD-SM pool + H2O => fatty acid-LD-SM pool + glycerol | cytosol | 3.1.1.23 | MGLL or ABHD12 or ABHD6 | -
HMR_7588 | acyl-CoA-LD-TG2 pool + DHAP => acylglycerone-phosphate + CoA | cytosol | 2.3.1.42 | GNPAT | -
HMR_0604 | 1,2-diacylglycerol-LD-TAG pool + ATP => ADP + phosphatidate-LD-TAG pool | cytosol | 2.7.1.107 | DGKG or DGKA or DGKD or DGKH or DGKB or DGKQ or DGKZ or DGKE or DGKI or ENSG00000204466 | -
HMR_0605 | 1,2-diacylglycerol-LD-TAG pool + acyl-CoA-LD-TG3 pool => CoA + TAG-LD pool | cytosol | 2.3.1.20, 2.3.1.22 | DGAT2 or MOGAT3 or MOGAT1 or MOGAT2 or DGAT1 | -
HMR_0665 | H2O + TAG-LD pool => 1,2-diacylglycerol-LD-TAG pool + fatty acid-LD-TG3 pool | cytosol | 3.1.1.3 | PNPLA4 or LIPE or PNPLA3 or LIPG or AADAC or DAGLA or DAGLB or ENSG00000165862 or LIPC or CEL or PNLIP or PNPLA2 or LIPF or PNLIPRP1 or PNLIPRP3 | -
HMR_0667 | 1,2-diacylglycerol-LD-TAG pool + H2O => 1-acylglycerol-LD-TG1 pool + fatty acid-LD-TG2 pool | cytosol | 3.1.1.3 | PNPLA4 or LIPE or PNPLA3 or LIPG or AADAC or DAGLA or DAGLB or ENSG00000165862 or LIPC or CEL or PNLIP or PNPLA2 or LIPF or PNLIPRP1 or PNLIPRP3 | -
HMR_0679 | 1-acylglycerol-LD-TG1 pool + H2O => fatty acid-LD-TG1 pool + glycerol | cytosol | 3.1.1.23 | MGLL or ABHD12 or ABHD6 | -